bin_19 (msysbio/microbetag): Tyrosine, Tryptophan, and Phenylalanine Metabolism
Organism: an organism or community that the file does not name
19 reactions and 21 genes.
The model file names no subsystems; reactions are grouped by the subsystem or pathway that their identifiers have in BiGG, VMH, KEGG or MetaCyc, so a group may be only a fragment of its pathway.

- D-Erythrose 4-phosphate + H2O + Phosphoenolpyruvate → 2-Dehydro-3-deoxy-D-arabino-heptonate 7-phosphate + Phosphate in the cytosol. 3-deoxy-D-arabino-heptulosonate 7-phosphate synthetase (EC 2.5.1.54), encoded by c_000000000005_307574_308635__ or c_000000000321_142350_143420__.
- 2-Dehydro-3-deoxy-D-arabino-heptonate 7-phosphate → 3-Dehydroquinate + Phosphate in the cytosol. 3-dehydroquinate synthase (EC 4.2.3.4), encoded by c_000000000502_145202_146308__.
- 3-Dehydroquinate → 3-Dehydroshikimate + H2O in the cytosol. 3-dehydroquinate dehydratase, irreversible (EC 4.2.1.10), encoded by c_000000000502_125266_125703__ or c_000000000627_80358_83012__.
- 3-Dehydroshikimate + H+ + NADPH ⇌ NADP+ + Shikimate in the cytosol. Shikimate dehydrogenase (EC 1.1.1.25, 1.1.1.282), encoded by c_000000000627_10676_11554__.
- ATP + Shikimate → ADP + H+ + Shikimate 5-phosphate in the cytosol. Shikimate kinase (EC 2.7.1.71), no gene assigned.
- Phosphoenolpyruvate + Shikimate 5-phosphate ⇌ 5-O-(1-Carboxyvinyl)-3-phosphoshikimate + Phosphate in the cytosol. 3-phosphoshikimate 1-carboxyvinyltransferase (EC 2.5.1.19), encoded by c_000000000003_28684_30024__.
- 5-O-(1-Carboxyvinyl)-3-phosphoshikimate → Chorismate + Phosphate in the cytosol. Chorismate synthase (EC 4.2.3.5), encoded by c_000000000087_15947_17062__.
- Chorismate + L-Glutamine → Anthranilate + L-Glutamate + H+ + Pyruvate in the cytosol. Anthranilate synthase (EC 4.1.3.27), encoded by c_000000000003_650031_650600__ or (c_000000000003_648519_650003__ and c_000000000003_650031_650600__).
- Anthranilate + 5-Phospho-alpha-D-ribose 1-diphosphate → Diphosphate + N-(5-Phospho-D-ribosyl)anthranilate in the cytosol. Anthranilate phosphoribosyltransferase (EC 2.4.2.18), encoded by c_000000000003_650031_650600__ or c_000000000255_175544_176572__.
- N-(5-Phospho-D-ribosyl)anthranilate → 1-(2-Carboxyphenylamino)-1-deoxy-D-ribulose 5-phosphate in the cytosol. Phosphoribosylanthranilate isomerase (irreversible) (EC 5.3.1.24), encoded by c_000000000003_436531_437229__.
- 1-(2-Carboxyphenylamino)-1-deoxy-D-ribulose 5-phosphate + H+ → C'-(3-Indolyl)-glycerol 3-phosphate + CO2 + H2O in the cytosol. Indole-3-glycerol-phosphate synthase (EC 4.1.1.48), encoded by c_000000000008_152277_153065__.
- C'-(3-Indolyl)-glycerol 3-phosphate + L-Serine → Glyceraldehyde 3-phosphate + H2O + L-Tryptophan in the cytosol. Tryptophan synthase (indoleglycerol phosphate) (EC 4.2.1.20), encoded by c_000000000045_221235_222581__ or c_000000000321_155844_157136__ or (c_000000000045_221235_222581__ and c_000000000321_155012_155851__) or (c_000000000045_221235_222581__ and c_000000000321_155844_157136__) or (c_000000000321_155012_155851__ and c_000000000321_155844_157136__).
- C'-(3-Indolyl)-glycerol 3-phosphate → Glyceraldehyde 3-phosphate + Indole in the cytosol. Tryptophan synthase (indoleglycerol phosphate) (EC 4.1.2.8, 4.2.1.20), encoded by c_000000000321_155844_157136__.
- Indole + L-Serine → H2O + L-Tryptophan in the cytosol. Tryptophan synthase (indole) (EC 4.2.1.122, 4.2.1.20), encoded by c_000000000045_221235_222581__ or c_000000000321_155844_157136__.
- 2-Oxoglutarate + L-Phenylalanine ⇌ L-Glutamate + Phenylpyruvate in the cytosol. Phenylalanine transaminase (EC 2.6.1.1, 2.6.1.5, 2.6.1.57, 2.6.1.9), encoded by c_000000000003_235838_237544__ or c_000000000005_549392_550501__ or c_000000000014_414022_415374__.
- 2-Oxoglutarate + L-Tyrosine ⇌ 3-(4-Hydroxyphenyl)pyruvate + L-Glutamate in the cytosol. Tyrosine transaminase (EC 2.6.1.1, 2.6.1.5, 2.6.1.57, 2.6.1.9), encoded by c_000000000003_235838_237544__ or c_000000000005_549392_550501__ or c_000000000014_414022_415374__.
- Chorismate → Prephenate in the cytosol. Chorismate mutase (EC 5.4.99.5), encoded by c_000000000005_657285_658460__.
- NAD+ + Prephenate → 3-(4-Hydroxyphenyl)pyruvate + CO2 + NADH in the cytosol. Prephenate dehydrogenase (EC 1.3.1.12), encoded by c_000000000003_28684_30024__ or c_000000000005_658467_659348__.
- H+ + Prephenate → CO2 + H2O + Phenylpyruvate in the cytosol. Prephenate dehydratase (EC 4.2.1.51, 4.2.1.91), encoded by c_000000000005_657285_658460__.